One subsystem of Path2Models BMID000000142364, a genome-scale metabolic model of Helicobacter pylori SNT49: 1 reaction and 1 gene.
The model assigns no subsystems; reactions are grouped by the KEGG pathway of their KEGG reaction, so a group may be only a fragment of its pathway. Arrows are two-way because the pipeline did not curate directions.

1. 2-Hydroxy-5-methyl-cis,cis-muconate 2-Oxo-5-methyl-cis-muconate isomerase, EC 5.3.2.-
   2-Hydroxy-5-methyl-cis,cis-muconate ⇌ 5-methyl-2-oxo-3-hexene-1,6-dioate  (intracellular)
   Genes: HPSNT_04795

Subsystem: Xylene degradation